BIGb0393 (Mvgnu/glyclact): Nitrogen metabolism
Organism: an organism or community that the file does not name
15 reactions and 19 genes.
The model file names no subsystems; reactions are grouped by the subsystem or pathway that their identifiers have in BiGG, VMH, KEGG or MetaCyc, so a group may be only a fragment of its pathway.

- Dopamine + H2O + O2 → 3,4-Dihydroxyphenylacetaldehyde + Hydrogen peroxide + Ammonium in the periplasm. 4-(2-Aminoethyl)-1,2-benzenediol:oxygen oxidoreductase(deaminating)(flavin-containing) (EC 1.4.3.21, 1.4.3.4, 1.4.9.2, 1.4.99.4), no gene assigned.
- Allantoin + H2O → Allantoate + H+ in the cytosol. Allantoinase (EC 3.5.2.5), encoded by MLEJPJDI_02055 or MLEJPJDI_02841 or MLEJPJDI_03294.
- L-Glutamate + H2O + Nicotinamide adenine dinucleotide ⇌ 2-Oxoglutarate + 2 H+ + Nicotinamide adenine dinucleotide - reduced + Ammonia in the cytosol. Glutamate dehydrogenase (NAD) (EC 1.4.1.2, 1.4.1.3, 1.4.1.4), encoded by MLEJPJDI_04796.
- H+ + Nicotinamide adenine dinucleotide - reduced + 2 Nitric oxide → H2O + Nitrous oxide + Nicotinamide adenine dinucleotide in the cytosol. NADH:flavorubredoxin oxidoreductase (EC 1.7.1.14), encoded by MLEJPJDI_04560 and MLEJPJDI_04561.
- Nitrate [periplasm] + Ubiquinol-8 [cytosol] → H2O [periplasm] + Nitrite [periplasm] + Ubiquinone-8 [cytosol]. Nitrate reductase (Ubiquinol-8), encoded by MLEJPJDI_00797 and MLEJPJDI_00798 and MLEJPJDI_00799.
- Menaquinol 8 [cytosol] + Nitrate [periplasm] → H2O [periplasm] + Menaquinone 8 [cytosol] + Nitrite [periplasm]. Nitrate reductase (Menaquinol-8) (periplasm) (EC 1.7.99.4), encoded by (MLEJPJDI_00797 and MLEJPJDI_00798 and MLEJPJDI_00799) or (MLEJPJDI_00797 and MLEJPJDI_00798 and MLEJPJDI_00799 and MLEJPJDI_00800).
- Nicotinamide adenine dinucleotide - reduced + 2 Nitric oxide + 2 O2 → H+ + Nicotinamide adenine dinucleotide + 2 Nitrate in the cytosol. Nitric oxide dioxygenase (EC 1.14.12.17), encoded by MLEJPJDI_00870 or MLEJPJDI_01251.
- H+ + Nicotinamide adenine dinucleotide - reduced + Nitrate → H2O + Nicotinamide adenine dinucleotide + Nitrite in the cytosol. Nitrate reductase (NADH) (EC 1.7.1.1, 1.7.1.2), encoded by MLEJPJDI_02484.
- 5 H+ + 3 Nicotinamide adenine dinucleotide phosphate - reduced + Nitrite → 2 H2O + 3 Nicotinamide adenine dinucleotide phosphate + Ammonium in the cytosol. Nitrite Reductase (NADPH) (EC 1.7.1.4), encoded by MLEJPJDI_00212.
- 2 Ferrocytochrome C [cytosol] + 4 H+ [cytosol] + Nitrate [cytosol] → 2 Ferricytochrome c [cytosol] + H2O [cytosol] + 2 H+ [periplasm] + Nitrite [cytosol]. Nitrate reductase (Cytochrome c) periplasmic, no gene assigned.
- Nicotinamide adenine dinucleotide phosphate - reduced + 2 Nitric oxide + 2 O2 → H+ + Nicotinamide adenine dinucleotide phosphate + 2 Nitrate in the cytosol. Nitric oxide dioxygenase (EC 1.14.12.17), encoded by MLEJPJDI_00870 or MLEJPJDI_01251.
- H2O + O2 + Tyramine → 4-Hydroxyphenylacetaldehyde + Hydrogen peroxide + Ammonium in the periplasm. Tyramine:oxygen oxidoreductase(deaminating)(flavin-containing) (periplasm) (EC 1.4.3.21, 1.4.3.22, 1.4.3.4, 1.4.9.2, 1.4.99.4), no gene assigned.
- H2O + 2 H+ + (-)-Ureidoglycolate → CO2 + Glyoxylate + 2 Ammonium in the cytosol. Ureidoglycolate hydrolase (EC 3.5.1.116, 3.5.3.19), encoded by MLEJPJDI_02852.
- ATP + Bicarbonate + Urea ⇌ ADP + Allophanate + H+ + Phosphate in the cytosol. Urea carboxylase (EC 6.3.4.6), encoded by MLEJPJDI_02404 or MLEJPJDI_02642.
- Allophanate + H2O + 3 H+ → 2 CO2 + 2 Ammonium in the cytosol. Allophanate hydrolase (EC 3.5.1.54), encoded by MLEJPJDI_02642 or MLEJPJDI_03182 or MLEJPJDI_03183 or (MLEJPJDI_02404 and MLEJPJDI_03182) or (MLEJPJDI_03182 and MLEJPJDI_03183).